One subsystem of MIT1002_2OrMore_SEED_model (C-CoMP-STC/GEM-mit1002), a genome-scale metabolic model of Alteromonas macleodii: 8 reactions and 11 genes.
The model file names no subsystems; reactions are grouped by the subsystem or pathway that their identifiers have in BiGG, VMH, KEGG or MetaCyc, so a group may be only a fragment of its pathway.

- NAD + CoA + Acetaldehyde ⇌ NADH + Acetyl-CoA + H+ in the cytosol_0. acetaldehyde:NAD+ oxidoreductase (CoA-acetylating) (EC 1.2.1.10), encoded by MIT1002_02098.
- Acetyl-CoA + 5 H+ + Succinyl-CoA → CoA + 3-Oxoadipyl-CoA in the cytosol_0. Succinyl-CoA:acetyl-CoA C-acyltransferase (EC 2.3.1.-, 2.3.1.16, 2.3.1.174), encoded by MIT1002_00574.
- O2 + L-Phenylalanine + Tetrahydrobiopterin → H2O + L-Tyrosine + Dihydrobiopterin in the cytosol_0. L Phenylalanine tetrahydrobiopterin oxygen oxidoreductase 4 hydroxylating (EC 1.14.16.1), encoded by MIT1002_01146.
- 2-Oxoglutarate + D-Phenylalanine ⇌ Phenylpyruvate + D-Glutamate in the cytosol_0. D-Phenylalanine:2-oxoglutarate aminotransferase (EC 2.6.1.21), encoded by MIT1002_02295.
- O2 + Phenylpyruvate → CO2 + 2-Hydroxyphenylacetate in the cytosol_0. Phenylpyruvate:oxygen oxidoreductase (hydroxylating,decarboxylating) (EC 1.13.11.27), encoded by MIT1002_01553.
- 2-Oxoglutarate + L-Phenylalanine ⇌ L-Glutamate + Phenylpyruvate in the cytosol_0. L-Phenylalanine:2-oxoglutarate aminotransferase (EC 2.6.1.1, 2.6.1.5, 2.6.1.57), encoded by MIT1002_03353 or MIT1002_02346 or MIT1002_02634 or MIT1002_02269.
- Pyruvate + Acetaldehyde ⇌ 4-Hydroxy-2-oxovalerate in the cytosol_0. 4 hydroxy 2 oxopentanoate pyruvate lyase acetaldehyde forming (EC 4.1.3.39), encoded by MIT1002_02099.
- O2 + L-Phenylalanine → H2O + CO2 + 2-Phenylacetamide in the cytosol_0. L-Phenylalanine:oxygen 2-oxidoreductase (decarboxylating) (EC 1.11.1.21, 1.11.1.7, 1.13.12.9), encoded by MIT1002_03345.

Subsystem: Phenylalanine metabolism